GCF_000154205.1_ASM15420v1_genomic (zimmmermann-kogadeeva-group/GEMsembler): 4-deoxy-L-threo-hex-4-enopyranuronate degradation
Organism: an organism or community that the file does not name
8 reactions and 8 genes.

1. ATP:2-dehydro-3-deoxy-D-gluconate 6-phosphotransferase (rxn01123_c0), EC 2.7.1.178, 2.7.1.45
   ATP + 2-keto-3-deoxygluconate => H+ + ADP + 2-Keto-3-deoxy-6-phosphogluconate  (cytosol)
   Genes: NZ_DS362243.1_29279_30292

2. 2-dehydro-3-deoxy-D-gluconate-6-phosphate D-glyceraldehyde-3-phosphate-lyase (rxn03884_c0), EC 4.1.2.55, 4.1.2.14
   2-Keto-3-deoxy-6-phosphogluconate <=> Pyruvate + Glyceraldehyde3-phosphate  (cytosol)

3. 2-dehydro-3-deoxy-D-galactonate-6-phosphate D-glyceraldehyde-3-phosphate-lyase (pyruvate-forming) (rxn00783_c0), EC 4.1.2.55, 4.1.2.14
   2-Dehydro-3-deoxy-D-galactonate 6-phosphate <=> Pyruvate + Glyceraldehyde3-phosphate  (cytosol)

4. D-4-Hydroxy-2-oxoglutarate glyoxylate-lyase (rxn15044_c0), EC 4.1.1.112, 4.1.1.3, 7.2.4.2
   (2R)-2-hydroxy-4-oxopentanedioate <=> Pyruvate + Glyoxalate  (cytosol)
   Genes: (NZ_DS362240.1_101094_102251 or NZ_DS362241.1_127394_128461) and NZ_DS362244.1_249573_249998

5. 2-Dehydro-3-deoxy-D-gluconate:NAD+ 5-oxidoreductase (rxn01124_c0), EC 1.1.1.127
   NAD + 2-keto-3-deoxygluconate <=> H+ + NADH + 2,5-Diketo-3-deoxy-D-gluconate  (cytosol)
   Genes: NZ_DS362239.1_131395_132201 or NZ_DS362248.1_477411_476638 or NZ_DS362249.1_260171_259359

6. 5-Dehydro-4-deoxy-D-glucuronate ketol-isomerase (rxn03043_c0), EC 5.3.1.17
   5-Dehydro-4-deoxy-D-glucuronate <=> 2,5-Diketo-3-deoxy-D-gluconate  (cytosol)
   Genes: NZ_DS362220.1_213166_214050

7. 4-deoxy-L-threo-5-hexulose uronate isomerase (rxn11039_c0), EC 5.3.1.17
   5-keto-4-deoxyuronate <=> 2,5-diketo-3-deoxygluconate  (cytosol)
   Genes: NZ_DS362220.1_213166_214050

8. ATP:2-dehydro-3-deoxy-D-gluconate 6-phosphotransferase (rxn15220_c0), EC 2.7.1.178, 2.7.1.45
   ATP + 2-keto-3-deoxygluconate => H+ + ADP + 2-Dehydro-3-deoxy-D-galactonate 6-phosphate  (cytosol)
   Genes: NZ_DS362243.1_29279_30292

Genes: NZ_DS362243.1_29279_30292, NZ_DS362239.1_131395_132201, NZ_DS362248.1_477411_476638, NZ_DS362249.1_260171_259359, NZ_DS362220.1_213166_214050, NZ_DS362240.1_101094_102251, NZ_DS362241.1_127394_128461, NZ_DS362244.1_249573_249998